iTSA525 (Wheaties91/ctherm_tsacch_coculture): Arginine and Proline Metabolism
Organism: an organism or community that the file does not name
6 reactions and 17 genes.

1. amidase (AMID), EC 3.5.1.4
   H2O + 4-Guanidinobutanamide => 4-Guanidinobutanoate + Ammonium  (cytoplasm)
   Genes: Glutamyl__tRNAGln_amidotransferase_subunit_A or Acetamidase/Formamidase

2. Arginyl-tRNA synthetase (ARGTRS), EC 6.1.1.19
   ATP + L-Arginine + tRNA(Arg) => Diphosphate + AMP + L-Arginyl-tRNA(Arg)  (cytoplasm)
   Genes: Arginyl__tRNA_synthetase

3. L-erythro-4-Hydroxyglutamate:2-oxoglutarateaminotransferase (EHGLAT), EC 2.6.1.1, 2.6.1.23
   2-Oxoglutarate + L-erythro-4-Hydroxyglutamate => L-Glutamate + 4-Hydroxy-2-oxoglutarate  (cytoplasm)
   Genes: Acetylornithine/succinyldiaminopimelate_aminotransferase or Glucosamine____fructose__6__phosphate_aminotransferase_isomerizing or aminotransferase_class_I_and_II_1857 or aminotransferase_class_I_and_II_2159 or DegT/DnrJ/EryC1/StrS_aminotransferase

4. glutamate-5-semialdehydedehydrogenase (G5SD), EC 1.2.1.41
   H+ + NADPH + L-Glutamate 5-phosphate => Phosphate + NADP+ + L-Glutamate 5-semialdehyde  (cytoplasm)
   Genes: Gamma__glutamyl_phosphate_reductase

5. L-glutamate 5-semialdehydede hydratase, reversible (G5SADs)
   L-Glutamate 5-semialdehyde <=> H+ + H2O + 1-Pyrroline-5-carboxylate  (cytoplasm)
   Genes: Noted as spontaneous in the BiGG database now

6. Prolyl-tRNA synthetase (PROTRS), EC 6.1.1.15
   ATP + L-Proline + tRNA(Pro) => Diphosphate + AMP + L-Prolyl-tRNA(Pro)  (cytoplasm)
   Genes: Prolyl__tRNA_synthetase